Fatty acid biosynthesis in Neisseria meningitidis
Subsystem of 487.517 (emmamglass/PATHGENN), a genome-scale metabolic model of Neisseria meningitidis. It holds 40 reactions and 13 genes.
The model file names no subsystems; reactions are grouped by the subsystem or pathway that their identifiers have in BiGG, VMH, KEGG or MetaCyc, so a group may be only a fragment of its pathway.
The model names genes by KEGG entries, such as nme:NMB1860. These are probably homologs, not this organism's own genes.

1. ACCOACr (rxn38011_c), EC 6.4.1.2
   Acetyl-CoA + H2CO3 + ATP → Malonyl-CoA + ADP + Phosphate + H+  (cytosol)
   Genes: nme:NMB1860 or nma:NMA0880 or nma:NMA0596 or nmw:NMAA_0904

2. FabD (rxn30156_c), EC 2.3.1.39, 2.3.1.85, 2.3.1.86
   H+ + Malonyl-CoA + ACP ⇌ Malonyl-acyl-carrierprotein- + CoA  (cytosol)
   Genes: nmw:NMAA_0239

3. 3-oxo-hexanoyl-[acyl-carrier protein] synthase (rxn38482_c), EC 2.3.1.179, 2.3.1.180, 2.3.1.41
   Butyryl-ACP + Malonyl-acyl-carrierprotein- ⇌ CO2 + 3-Oxohexanoyl-[acp] + ACP  (cytosol)
   Genes: nmw:NMAA_1416 or nmd:NMBG2136_0223

4. 3-Hydroxyhexanoyl-[Acyl-Carrier Protein] Reductase (rxn38484_c), EC 1.1.1.100, 2.3.1.85, 2.3.1.86
   D-3-Hydroxyhexanoyl-[acp] + NADP ⇌ 3-Oxohexanoyl-[acp] + NADPH  (cytosol)
   Genes: nma:NMA0533

5. 3-oxoacyl-[acyl-carrier-protein] synthase (rxn31276_c), EC 2.3.1.179, 2.3.1.180, 2.3.1.41
   Myristoyl-ACP + Malonyl-acyl-carrierprotein- ⇌ CO2 + 3-oxohexadecanoyl-acp + ACP  (cytosol)
   Genes: nmw:NMAA_1416 or nmd:NMBG2136_0223

6. (3R)-3-Hydroxypalmitoyl-[acyl-carrier-protein]:NADP+ oxidoreductase (rxn31257_c), EC 1.1.1.100, 2.3.1.85, 2.3.1.86
   R-3-hydroxypalmitoyl-acyl-carrierprotein- + NADP + 2 H+ ⇌ 3-oxohexadecanoyl-acp + NADPH  (cytosol)
   Genes: nma:NMA0533

7. 3-oxo-decanoyl-[acyl-carrier protein] synthase (rxn38486_c), EC 2.3.1.179, 2.3.1.180, 2.3.1.41
   Octanoyl-ACP + Malonyl-acyl-carrierprotein- ⇌ CO2 + 3-oxodecanoyl-acp + ACP  (cytosol)
   Genes: nmw:NMAA_1416 or nmd:NMBG2136_0223

8. (3R)-3-Hydroxydecanoyl-[acyl-carrier-protein]:NADP+ oxidoreductase (rxn31255_c), EC 1.1.1.100, 2.3.1.85, 2.3.1.86
   (R)-3-Hydroxydecanoyl-[acyl-carrier protein] + NADP ⇌ 3-oxodecanoyl-acp + NADPH + H+  (cytosol)
   Genes: nma:NMA0533

9. Beta-Ketoacyl-Acp Synthetase (rxn38490_c), EC 2.3.1.179, 2.3.1.180, 2.3.1.41
   Dodecanoyl-ACP + Malonyl-acyl-carrierprotein- ⇌ CO2 + 3-oxotetradecanoyl-acp + ACP  (cytosol)
   Genes: nmw:NMAA_1416 or nmd:NMBG2136_0223

10. 3-Oxo-Meristoyl-[Acyl-Carrier Protein] Reductase (rxn38492_c), EC 1.1.1.100, 2.3.1.85, 2.3.1.86
   NADP + HMA ⇌ 3-oxotetradecanoyl-acp + NADPH  (cytosol)
   Genes: nma:NMA0533

11. 3-oxo-octanoyl-[acyl-carrier protein] synthase (rxn38485_c), EC 2.3.1.179, 2.3.1.180, 2.3.1.41
   Hexanoyl-ACP + H+ + Malonyl-acyl-carrierprotein- ⇌ CO2 + 3-oxooctanoyl-acp + ACP  (cytosol)
   Genes: nmw:NMAA_1416 or nmd:NMBG2136_0223

12. (3R)-3-Hydroxyoctanoyl-[acyl-carrier-protein]:NADP+ oxidoreductase (rxn31256_c), EC 1.1.1.100, 2.3.1.85, 2.3.1.86
   (R)-3-Hydroxyoctanoyl-[acyl-carrier protein] + NADP ⇌ 3-oxooctanoyl-acp + NADPH + H+  (cytosol)
   Genes: nma:NMA0533

13. Acetoacetyl-[Acyl-Carrier Protein] Synthase (rxn37965_c), EC 2.3.1.179, 2.3.1.180, 2.3.1.41
   Acetyl-ACP + Malonyl-acyl-carrierprotein- ⇌ CO2 + Acetoacetyl-ACP + ACP  (cytosol)
   Genes: nmw:NMAA_1416 or nmd:NMBG2136_0223

14. (3R)-3-Hydroxybutanoyl-[acyl-carrier protein]:NADP+ oxidoreductase (rxn31254_c), EC 1.1.1.100, 2.3.1.85, 2.3.1.86
   (R)-3-Hydroxybutanoyl-[acyl-carrier protein] + NADP ⇌ Acetoacetyl-ACP + NADPH  (cytosol)
   Genes: nma:NMA0533

15. 3-oxo-dodecanoyl-[acyl-carrier protein] synthase (rxn38487_c), EC 2.3.1.179, 2.3.1.180, 2.3.1.41
   Decanoyl-ACP + Malonyl-acyl-carrierprotein- ⇌ CO2 + 3-oxododecanoyl-acp + ACP  (cytosol)
   Genes: nmw:NMAA_1416 or nmd:NMBG2136_0223

16. 3-Oxo-Dodecanoyl-[Acyl-Carrier Protein] Reductase (rxn38489_c), EC 1.1.1.100, 2.3.1.85, 2.3.1.86
   D-3-Hydroxydodecanoyl-[acp] + NADP ⇌ 3-oxododecanoyl-acp + NADPH  (cytosol)
   Genes: nma:NMA0533

17. 3-Oxoacyl-[Acyl-Carrier-Protein] Synthase Homolog (rxn30096_c), EC 2.3.1.-, 2.3.1.179, 2.3.1.41
   hexadecanoyl-acp + H+ + Malonyl-acyl-carrierprotein- ⇌ 3-Oxostearoyl-[acp] + CO2 + ACP  (cytosol)
   Genes: nmw:NMAA_1416 or nmd:NMBG2136_0223

18. acetyl-CoA:[acyl-carrier-protein] S-acetyltransferase (rxn05349_c), EC 2.3.1.179, 2.3.1.180, 2.3.1.38
   Acetyl-CoA + ACP → CoA + Acetyl-ACP  (cytosol)

19. Acyl-Coenzyme A Ligase (rxn37337_c), EC 6.2.1.3
   Palmitate + ATP + CoA → Palmitoyl-CoA + PPi + AMP + H+  (cytosol)
   Genes: nmx:NMA510612_1641 or nmx:NMA510612_1964 or bgm:CAL15_20670

20. Fatty-Acid Synthase (rxn31323_c), EC 2.3.1.85, 2.3.1.86, 4.2.1.58
   (R)-3-Hydroxyoctanoyl-[acyl-carrier protein] ⇌ (2E)-Octenoyl-[acp] + H2O  (cytosol)
   Genes: nmq:NMBM04240196_0186

21. Enoyl-[Acyl-Carrier-Protein] Reductase (Nadph) (N-C8:0) (rxn34718_c), EC 1.3.1.10, 1.3.1.39, 2.3.1.85
   NADPH + H+ + (2E)-Octenoyl-[acp] ⇌ NADP + Octanoyl-ACP  (cytosol)
   Genes: nmq:NMBM04240196_0344

22. Trans Oct-2-Enoyl-[Acp] Reductase (rxn25746_c), EC 1.3.1.9, 2.3.1.86
   NAD + Octanoyl-ACP ⇌ NADH + H+ + (2E)-Octenoyl-[acp]  (cytosol)
   Genes: nmq:NMBM04240196_0344

23. Fatty-Acid Synthase (rxn31322_c), EC 2.3.1.85, 2.3.1.86, 4.2.1.58
   D-3-Hydroxyhexanoyl-[acp] ⇌ (2E)-Hexenoyl-[acp] + H2O  (cytosol)
   Genes: nmq:NMBM04240196_0186

24. Enoyl-[Acyl-Carrier-Protein] Reductase (Nadph) (N-C6:0) (rxn34717_c), EC 1.3.1.10, 1.3.1.39, 2.3.1.85
   NADPH + H+ + (2E)-Hexenoyl-[acp] ⇌ NADP + Hexanoyl-ACP  (cytosol)
   Genes: nmq:NMBM04240196_0344

25. Trans Hex-2-Enoyl-[Acp]-Reductase (rxn25745_c), EC 1.3.1.9, 2.3.1.86
   NAD + Hexanoyl-ACP ⇌ NADH + H+ + (2E)-Hexenoyl-[acp]  (cytosol)
   Genes: nmq:NMBM04240196_0344

26. Fatty-Acid Synthase (rxn31324_c), EC 2.3.1.85, 2.3.1.86, 4.2.1.58
   (R)-3-Hydroxydecanoyl-[acyl-carrier protein] ⇌ (2E)-Decenoyl-[acp] + H2O + H+  (cytosol)
   Genes: nmq:NMBM04240196_0186

27. 2enoyl-acp reductase (c10:0) (rxn31272_c), EC 1.3.1.9, 2.3.1.86
   NAD + Decanoyl-ACP ⇌ NADH + 2 H+ + (2E)-Decenoyl-[acp]  (cytosol)
   Genes: nmq:NMBM04240196_0344

28. Enoyl-[Acyl-Carrier-Protein] Reductase (Nadph) (N-C10:0) (rxn34709_c), EC 1.3.1.10, 2.3.1.85
   NADPH + 2 H+ + (2E)-Decenoyl-[acp] ⇌ NADP + Decanoyl-ACP  (cytosol)
   Genes: nmq:NMBM04240196_0344

29. Crotonoyl-[Acyl-Carrier-Protein] Hydratase (rxn31321_c), EC 4.2.1.58
   (R)-3-Hydroxybutanoyl-[acyl-carrier protein] ⇌ But-2-enoyl-[acyl-carrier protein] + H2O  (cytosol)
   Genes: nmq:NMBM04240196_0186

30. 2enoyl-acp reductase (c4:0) (rxn31253_c), EC 1.3.1.9, 2.3.1.86
   NAD + Butyryl-ACP ⇌ NADH + 2 H+ + But-2-enoyl-[acyl-carrier protein]  (cytosol)
   Genes: nmq:NMBM04240196_0344

31. Enoyl-[Acyl-Carrier-Protein] Reductase (Nadph) (N-C4:0) (rxn34716_c), EC 1.3.1.10
   NADPH + 2 H+ + But-2-enoyl-[acyl-carrier protein] ⇌ NADP + Butyryl-ACP  (cytosol)
   Genes: nmq:NMBM04240196_0344

32. Fatty-Acid Synthase (rxn31325_c), EC 2.3.1.85, 2.3.1.86, 4.2.1.58
   D-3-Hydroxydodecanoyl-[acp] ⇌ (2E)-Dodecenoyl-[acp] + H2O  (cytosol)
   Genes: nmq:NMBM04240196_0186

33. Trans Dodec-2-Enoyl-[Acp] Reductase (rxn25749_c), EC 1.3.1.9, 2.3.1.86
   NAD + Dodecanoyl-ACP ⇌ NADH + 2 H+ + (2E)-Dodecenoyl-[acp]  (cytosol)
   Genes: nmq:NMBM04240196_0344

34. Enoyl-[Acyl-Carrier-Protein] Reductase (Nadph) (N-C12:0) (rxn34710_c), EC 1.3.1.10, 1.3.1.39, 2.3.1.85
   NADPH + 2 H+ + (2E)-Dodecenoyl-[acp] ⇌ NADP + Dodecanoyl-ACP  (cytosol)
   Genes: nmq:NMBM04240196_0344

35. Fatty-Acid Synthase (rxn31326_c), EC 2.3.1.85, 2.3.1.86, 4.2.1.59
   HMA ⇌ (2E)-Tetradecenoyl-[acp] + H2O  (cytosol)
   Genes: nmq:NMBM04240196_0186

36. C-acyltransferase(decarboxylating, oxoacyl- and enoyl-reducing) (rxn31275_c), EC 1.3.1.9, 2.3.1.86
   NAD + Myristoyl-ACP ⇌ NADH + 2 H+ + (2E)-Tetradecenoyl-[acp]  (cytosol)
   Genes: nmq:NMBM04240196_0344

37. C-acyltransferase(decarboxylating, oxoacyl- and enoyl-reducing and (rxn30116_c), EC 1.3.1.10, 2.3.1.85
   NADP + Myristoyl-ACP ⇌ NADPH + 2 H+ + (2E)-Tetradecenoyl-[acp]  (cytosol)
   Genes: nmq:NMBM04240196_0344

38. Fatty-Acid Synthase (rxn31327_c), EC 2.3.1.85, 2.3.1.86, 4.2.1.61
   2 H+ + R-3-hydroxypalmitoyl-acyl-carrierprotein- ⇌ (2E)-Hexadecenoyl-[acp] + H2O  (cytosol)
   Genes: nmq:NMBM04240196_0186

39. Hexadecanoyl-[Acyl-Carrier Protein:Malonyl-Coa (rxn31887_c), EC 1.3.1.10, 2.3.1.85
   NADPH + H+ + (2E)-Hexadecenoyl-[acp] ⇌ NADP + hexadecanoyl-acp  (cytosol)
   Genes: nmq:NMBM04240196_0344

40. 2enoyl-acp reductase (c16:0) (rxn31277_c), EC 1.3.1.9, 2.3.1.86
   NAD + hexadecanoyl-acp ⇌ NADH + H+ + (2E)-Hexadecenoyl-[acp]  (cytosol)
   Genes: nmq:NMBM04240196_0344